# Cardiolipin Biosynthesis CL(10:0/i-13:0/17:0/18:0) (SMP0180702)

Organism: Homo sapiens
Category: Metabolic

## Description
Cardiolipin (CL) is an important component of the inner mitochondrial membrane where it constitutes about 20% of the total lipid composition. It is essential for the optimal function of numerous enzymes that are involved in mitochondrial energy metabolism (Wikipedia). Cardiolipin biosynthesis occurs mainly in the mitochondria, but there also exists an alternative synthesis route for CDP-diacylglycerol that takes place in the endoplasmic reticulum. This second route may supplement this pathway. All membrane-localized enzymes are coloured dark green in the image. First, dihydroxyacetone phosphate (or glycerone phosphate) from glycolysis is used by the cytosolic enzyme glycerol-3-phosphate dehydrogenase [NAD(+)] to synthesize sn-glycerol 3-phosphate. Second, the mitochondrial outer membrane enzyme glycerol-3-phosphate acyltransferase esterifies an acyl-group to the sn-1 position of sn-glycerol 3-phosphate to form 1-acyl-sn-glycerol 3-phosphate (lysophosphatidic acid or LPA). Third, the enzyme 1-acyl-sn-glycerol-3-phosphate acyltransferase converts LPA into phosphatidic acid (PA or 1,2-diacyl-sn-glycerol 3-phosphate) by esterifying an acyl-group to the sn-2 position of the glycerol backbone. PA is then transferred to the inner mitochondrial membrane to continue cardiolipin synthesis. Fourth, magnesium-dependent phosphatidate cytidylyltransferase catalyzes the conversion of PA into CDP-diacylglycerol. Fifth, CDP-diacylglycerol--glycerol-3-phosphate 3-phosphatidyltransferase synthesizes phosphatidylglycerophosphate (PGP). Sixth, phosphatidylglycerophosphatase and protein-tyrosine phosphatase dephosphorylates PGP to form phosphatidylglycerol (PG). Last, cardiolipin synthase catalyzes the synthesis of cardiolipin by transferring a phosphatidyl group from a second CDP-diacylglycerol to PG. It requires a divalent metal cation cofactor.

## References
PMID 16678169, PMID 21173190, PMID 22409430, PMID 16460752, PMID 24549054, PMID 7772607, PMID 14702039, PMID 17974005